Pathway: RNA degradation - Staphylococcus aureus subsp. aureus SA40 (CA-MRSA)
KEGG pathway saus03018
Organism: Staphylococcus aureus subsp. aureus SA40 (CA-MRSA) (Prokaryotes > Bacteria > Bacilli > Staphylococcus)
Genes are placed on KEGG's reference pathway by orthology. The organism may not use every step.
Class: Genetic Information Processing > Folding, sorting and degradation

The correct processing, quality control and turnover of cellular RNA molecules are critical to many aspects in the expression of genetic information. In eukaryotes, two major pathways of mRNA decay exist and both pathways are initiated by poly(A) shortening of the mRNA. In the 5' to 3' pathway, this is followed by decapping which then permits the 5' to 3' exonucleolytic degradation of transcripts. In the 3' to 5' pathway, the exosome, a large multisubunit complex, plays a key role. The exosome exists in archaeal cells, too. In bacteria, endoribonuclease E, a key enzyme involved in RNA decay and processing, organizes a protein complex called degradosome. RNase E or R interacts with the phosphate-dependent exoribonuclease polynucleotide phosphorylase, DEAD-box helicases, and additional factors in the RNA-degrading complex.

Genes:
- eno (SA40_0716): putative enolase [K01689; EC 4.2.1.11]
- pnpA (SA40_1147): polyribonucleotide nucleotidyltransferase [K00962; EC 2.7.7.8]
- rnr (SA40_0720): putative ribonuclease R [K12573; EC 3.1.13.1]
- SA40_1838: putative helicase [K05592; EC 5.6.2.7]
- SA40_0661: putative ATP-dependent DNA helicase [K03654; EC 5.6.2.4]
- SA40_1355: DEAD/DEAH box helicase family protein [K03654; EC 5.6.2.4]
- rho (SA40_1880): transcription termination factor [K03628]
- cvfA (SA40_1159): putative exported protein [K18682; EC 3.1.-.-]
- SA40_0959: ribonuclease J 1 [K12574; EC 3.1.-.-]
- SA40_1148: ribonuclease J 2 [K12574; EC 3.1.-.-]
- pfkA (SA40_1559): 6-phosphofructokinase [K00850; EC 2.7.1.11]
- dnaK (SA40_1451): chaperone protein [K04043]
- groEL (SA40_1785): 60 kDa chaperonin [K04077; EC 5.6.1.7]
- hfq (SA40_1176): protein Hfq [K03666]
